Generated by homology with MetaCyc database (JunGeng/Microbiota-D3): L-lysine biosynthesis III
Organism: Bacteroides uniformis ATCC 8492
5 reactions and 7 genes.

1. 4-hydroxy-tetrahydrodipicolinate synthase, EC 4.3.3.7
   L-aspartate 4-semialdehyde + pyruvate => (2S,4S)-4-hydroxy-2,3,4,5-tetrahydrodipicolinate + H+ + H2O  (system)
   Genes: dapA [WP_005827769.1]
   Evidence: PMID 20503968

2. meso-diaminopimelate D-dehydrogenase;meso-diaminopimelate dehydrogenase, EC 1.4.1.16
   meso-diaminopimelate + NADP+ + H2O <=> ammonium + L-alpha-amino-epsilon-keto-pimelate + NADPH + H+  (system)
   Genes: QWU49_RS18575 [WP_005826990.1]

3. diaminopimelate decarboxylase, EC 4.1.1.20
   meso-diaminopimelate + H+ => CO2 + L-lysine  (system)
   Genes: lysA [WP_005831416.1]

4. aspartate kinase;aspartokinase, EC 2.7.2.4
   ATP + L-aspartate => ADP + L-aspartyl-4-phosphate  (system)
   Genes: thrA [WP_005828504.1] or QWU49_RS16960 [WP_005831418.1] or QWU49_RS01990 [WP_008662927.1]

5. aspartate semialdehyde dehydrogenase;aspartate-beta-semialdehyde dehydrogenase;aspartate-semialdehyde dehydrogenase, EC 1.2.1.11
   L-aspartate 4-semialdehyde + NADP+ + phosphate <=> L-aspartyl-4-phosphate + NADPH + H+  (system)
   Genes: QWU49_RS02585 [WP_005824925.1]